Energy Production and Conversion in an organism or community that the file does not name
Subsystem of SRR9206169.asm1 (Gibbons-Lab/2021_microbiome_course_data), a genome-scale metabolic model of an organism or community that the file does not name. It holds 4 reactions and 3 genes.
The model file names no subsystems; reactions are grouped by the subsystem or pathway that their identifiers have in BiGG, VMH, KEGG or MetaCyc, so a group may be only a fragment of its pathway.

- Acetate + ATP + CoA → Acetyl-CoA + AMP + Diphosphate in the cytosol. Acetyl-CoA synthetase, encoded by k141_15_53.
- ATP + Sedoheptulose 7-phosphate → ADP + Sedoheptulose 1,7-bisphosphate + H+ in the cytosol. Phosphofructokinase (s7p), encoded by k141_15_108.
- ATP + D-Ribulose → ADP + D-Ribulose 5-phosphate + H+ in the cytosol. D-ribulokinase (reversible), no gene assigned.
- FAD + 2 H+ + Menaquinone 7 + Succinate → FADH2 + Fumarate + Menaquinol 7 in the cytosol. Succinate dehydrogenase dehydrogenase (menaquinone 8 as acceptor), encoded by k141_15_121.

Genes: k141_15_53, k141_15_108, k141_15_121